guanosine deoxyribonucleotides de novo biosynthesis I in an organism or community that the file does not name
Subsystem of filtered-Reactions.tbl (DriesClose/Validation-PaRMMoSaHN), a genome-scale metabolic model of an organism or community that the file does not name. It holds 17 reactions and 2 genes.

1. ATP:2'-deoxy-5-hydroxymethylcytidine-5'-diphosphate phosphotransferase (rxn00107_c0), EC 2.7.4.6
   ATP + 2'-Deoxy-5-hydroxymethylcytidine-5'-diphosphate <=> ADP + 2'-Deoxy-5-hydroxymethylcytidine-5'-triphosphate  (cytosol)
   Genes: BPNJPA_00845

2. ATP:UDP phosphotransferase (rxn00117_c0), EC 2.7.4.6
   ATP + UDP <=> ADP + UTP  (cytosol)
   Genes: BPNJPA_00845

3. ATP:GDP phosphotransferase (rxn00237_c0), EC 2.7.4.6
   ATP + GDP <=> ADP + GTP  (cytosol)
   Genes: BPNJPA_00845

4. ATP:nucleoside-diphosphate phosphotransferase (rxn00238_c0), EC 2.7.4.6
   ATP + NDP <=> ADP + NTP  (cytosol)
   Genes: BPNJPA_00845

5. ATP:CDP phosphotransferase (rxn00409_c0), EC 2.7.4.6
   ATP + CDP <=> ADP + CTP  (cytosol)
   Genes: BPNJPA_00845

6. ATP:IDP phosphotransferase (rxn00515_c0), EC 2.7.4.6
   ATP + IDP <=> ADP + ITP  (cytosol)
   Genes: BPNJPA_00845

7. ATP:dTDP phosphotransferase (rxn01512_c0), EC 2.7.4.6
   ATP + dTDP <=> ADP + TTP  (cytosol)
   Genes: BPNJPA_00845

8. ATP:dIDP phosphotransferase (rxn02517_c0), EC 2.7.4.6
   ATP + dIDP <=> ADP + dITP  (cytosol)
   Genes: BPNJPA_00845

9. ATP:dADP phosphotransferase (rxn00839_c0), EC 2.7.4.6
   ATP + dADP <=> ADP + dATP  (cytosol)
   Genes: BPNJPA_00845

10. ATP:dGDP phosphotransferase (rxn01353_c0), EC 2.7.4.6
   ATP + dGDP <=> ADP + dGTP  (cytosol)
   Genes: BPNJPA_00845

11. ATP:dCDP phosphotransferase (rxn01673_c0), EC 2.7.4.6
   ATP + dCDP <=> ADP + dCTP  (cytosol)
   Genes: BPNJPA_00845

12. ATP:dUDP phosphotransferase (rxn01678_c0), EC 2.7.4.6
   ATP + dUDP <=> ADP + dUTP  (cytosol)
   Genes: BPNJPA_00845

13. 2'-Deoxyadenosine 5'-diphosphate:oxidized-thioredoxin 2'-oxidoreductase (rxn05231_c0), EC 1.17.4.1
   ADP + trdrd => H2O + dADP + trdox  (cytosol)
   Genes: BPNJPA_00670

14. 2'-Deoxyribonucleoside diphosphate:oxidized-thioredoxin 2'-oxidoreductase (rxn06641_c0), EC 1.17.4.1
   H2O + trdox + 2'-Deoxyribonucleoside diphosphate <=> trdrd + Ribonucleoside diphosphate  (cytosol)
   Genes: BPNJPA_00670

15. 2'-Deoxyguanosine 5'-diphosphate:oxidized-thioredoxin 2'-oxidoreductase (rxn05233_c0), EC 1.17.4.1
   GDP + trdrd => H2O + dGDP + trdox  (cytosol)
   Genes: BPNJPA_00670

16. 2'-Deoxyuridine 5'-diphosphate:oxidized-thioredoxin 2'-oxidoreductase (rxn06075_c0), EC 1.17.4.1
   UDP + trdrd => H2O + dUDP + trdox  (cytosol)
   Genes: BPNJPA_00670

17. 2'-Deoxycytidine diphosphate:oxidized-thioredoxin 2'-oxidoreductase (rxn06076_c0), EC 1.17.4.1
   CDP + trdrd => H2O + dCDP + trdox  (cytosol)
   Genes: BPNJPA_00670